Pathway: Homologous recombination - Helicobacter pylori Shi417
KEGG pathway hhr03440
Organism: Helicobacter pylori Shi417 (Prokaryotes > Bacteria > Campylobacterota > Helicobacter)
Derived from the reference map by orthology, which does not show that the pathway is active here.
Class: Genetic Information Processing > Replication and repair

Genes:
HPSH417_01730: single-stranded-DNA-specific exonuclease [K07462; EC 3.1.-.-]
HPSH417_06110: single-stranded DNA-binding protein [K03111]
recR (HPSH417_04490): recombination protein RecR [K06187]
recA (HPSH417_00755): recombinase A [K03553]
ruvA (HPSH417_04300): Holliday junction DNA helicase RuvA [K03550]
ruvB (HPSH417_01945): Holliday junction DNA helicase RuvB [K03551; EC 5.6.2.4]
ruvC (HPSH417_04280): Holliday junction resolvase [K01159; EC 3.1.21.10]
HPSH417_07410: ATP-dependent DNA helicase RecG [K03655; EC 5.6.2.4]
dnaE (HPSH417_07105): DNA polymerase III subunit alpha [K02337; EC 2.7.7.7]
HPSH417_02385: DNA polymerase III subunit beta [K02338; EC 2.7.7.7]
HPSH417_03440: DNA polymerase III subunits gamma and tau [K02343; EC 2.7.7.7]
HPSH417_06125: DNA polymerase III subunit delta [K02340; EC 2.7.7.7]
HPSH417_06035: DNA polymerase III subunit delta' [K02341; EC 2.7.7.7]
HPSH417_07740: DNA polymerase III subunit epsilon [K02342; EC 2.7.7.7]
HPSH417_05025: primosome assembly protein PriA [K04066; EC 5.6.2.4]
